Organism: Caenorhabditis elegans
Category: Metabolite Pathway / Metabolic

## Summary
Phosphatidylcholines (PC) are a class of phospholipids that incorporate a phosphocholine headgroup into a diacylglycerol backbone. They are the most abundant phospholipid in eukaryotic cell membranes and has both structural and signalling roles. In eukaryotes, there exist two phosphatidylcholine biosynthesis pathways: the Kennedy pathway and the methylation pathway. The Kennedy pathway begins with the direct phosphorylation of free choline into phosphocholine followed by conversion into CDP-choline and subsequently phosphatidylcholine. It is the major synthesis route in animals. In the visualization, all enzymes that are dark green in colour are membrane-localized. The first reaction of the Kennedy pathway involves the cytosol-localized enzyme choline/ethanolamine kinase catalyzing the conversion of choline into phosphocholine. Second, choline-phosphate cytidylyltransferase, localized to the endoplasmic reticulum membrane, catalyzes the conversion of phosphocholine to CDP-choline. Last, choline/ethanolaminephosphotransferase catalyzes phosphatidylcholine biosynthesis from CDP-choline. It requires either magnesium or manganese ions as cofactors. A parallel Kennedy pathway forms phosphatidylethanolamine from ethanolamine. Phosphatidylethanolamines (PE) are a class of phospholipids that incorporate a phosphoric acid headgroup into a diacylglycerol backbone. They are the second most abundant phospholipid in eukaryotic cell membranes, and contrary to phosphatidylcholine, they are concentrated with phosphatidylserine in the cell membrane's inner leaflet. Phosphatidylethanolamine is also synthesized from phosphatidylserine at the mitochondrial inner membrane by phosphatidylserine decarboxylase. Phosphatidylserine, itself, is synthesized using a base-exchange reaction with phosphatidylcholine. This reaction is catalyzed by phosphatidylserine synthase which is located in the endoplasmic reticulum membrane.

## Reactions
1. Ethanolamine + Adenosine triphosphate => Adenosine diphosphate + Hydrogen Ion + O-Phosphoethanolamine; catalysed by Putative choline kinase B3 (ckb-3); EC 2.7.1.82
2. Cytidine triphosphate + O-Phosphoethanolamine => CDP-Ethanolamine + Pyrophosphate; catalysed by Phosphocholine CYtidylylTransferase (pcyt-2.1); EC 2.7.7.14
3. DG(i-15:0/20:3(8Z,11Z,14Z)/0:0) + CDP-Ethanolamine => Cytidine monophosphate + PE(i-15:0/20:3(8Z,11Z,14Z)); catalysed by Choline/EthanolaminePhosphoTransferase (cept-1)
4. Transport: PE(i-15:0/20:3(8Z,11Z,14Z)) [Endoplasmic Reticulum Membrane] => PE(i-15:0/20:3(8Z,11Z,14Z)) [Mitochondrial Inner Membrane]
5. Transport: PS(i-15:0/20:3(8Z,11Z,14Z)) [Endoplasmic Reticulum Membrane] => PS(i-15:0/20:3(8Z,11Z,14Z)) [Mitochondrial Inner Membrane]
6. PS(i-15:0/20:3(8Z,11Z,14Z)) => PE(i-15:0/20:3(8Z,11Z,14Z)) + Carbon dioxide; catalysed by Phosphatidylserine decarboxylase proenzyme, mitochondrial (psd-1)
7. PC(i-15:0/20:3(8Z,11Z,14Z)) + L-Serine => PS(i-15:0/20:3(8Z,11Z,14Z)) + Choline; catalysed by PhosphatidylSerine SYnthase (pssy-1); EC 2.7.8.-
8. Choline + Adenosine triphosphate => Adenosine diphosphate + Phosphorylcholine; catalysed by Putative choline kinase B3 (ckb-3)
9. Cytidine triphosphate + Phosphorylcholine => CDP-Choline + Pyrophosphate; catalysed by Putative choline-phosphate cytidylyltransferase (pcyt-1); EC 2.7.7.15
10. DG(i-15:0/20:3(8Z,11Z,14Z)/0:0) + CDP-Choline => Cytidine monophosphate + PC(i-15:0/20:3(8Z,11Z,14Z)) + Hydrogen Ion; catalysed by Choline/EthanolaminePhosphoTransferase (cept-1)

## Proteins
PhosphatidylSerine SYnthase (pssy-1, Q09643); Phosphocholine CYtidylylTransferase (pcyt-2.1, X5LPX5); Putative choline-phosphate cytidylyltransferase (pcyt-1, P49583); Phosphatidylserine decarboxylase proenzyme, mitochondrial (psd-1, Q10949); Choline/EthanolaminePhosphoTransferase (cept-1, G5EC09); Putative choline kinase B3 (ckb-3, P46560)

## Metabolites
Adenosine diphosphate; Adenosine triphosphate; CDP-Choline; CDP-Ethanolamine; Carbon dioxide; Choline; Cytidine monophosphate; Cytidine triphosphate; DG(i-15:0/20:3(8Z,11Z,14Z)/0:0); Ethanolamine; Hydrogen Ion; L-Serine; O-Phosphoethanolamine; PC(i-15:0/20:3(8Z,11Z,14Z)); PE(i-15:0/20:3(8Z,11Z,14Z)); PS(i-15:0/20:3(8Z,11Z,14Z)); Phosphorylcholine; Pyrophosphate

## References
PMID 28978773, PMID 26121959, PMID 9851916, PMID 12758145

Pathway: Phosphatidylcholine/Phosphatidylethanolamine Biosynthesis PC(i-15:0/20:3(8Z,11Z,14Z)) | PE(i-15:0/20:3(8Z,11Z,14Z)) (SMP0100151, PW101178)